Model Exported from COBRA Toolbox (emilpaulitz/PCM): porphyrin and chlorophyll metabolism
Organism: an organism or community that the file does not name
59 reactions and 27 genes.

reaction | equation | compartment | EC | gene rule | PMID
CPPGO_h_EXP_1: coproporphyrinogen III oxidase d0 | O2, oxygen + 2 H+, proton + Coproporphyrinogen_III => 2 H2O, water + Protoporphyrinogen_IX + 2 CO2, carbon dioxide | chloroplast | 1.3.3.3 | ATYo_0_1G12460 | -
MgPPL_h_EXP_1: Mg-protoporphyrin IX magnesio-lyase d0 | H2O, water + Adenosine 5-triphosphate + Magnesium_cation + Protoporphyrin => Adenosine 5-diphosphate + Orthophosphate + 3 H+, proton + Magnesium_protoporphyrin | chloroplast | 6.6.1.1 | ATYo_0_1G17490 and ATYo_0_4G26040 and ATYo_0_5G21380 | -
MgPPL_h_REV_EXP_1: Mg-protoporphyrin_IX_magnesio-lyase_d0 (reversible) | Adenosine 5-diphosphate + Orthophosphate + 3 H+, proton + Magnesium_protoporphyrin => H2O, water + Adenosine 5-triphosphate + Magnesium_cation + Protoporphyrin | chloroplast | 6.6.1.1 | ATYo_0_1G17490 and ATYo_0_4G26040 and ATYo_0_5G21380 | -
MgPPL_h_EXP_2: Mg-protoporphyrin IX magnesio-lyase d0 | H2O, water + Adenosine 5-triphosphate + Magnesium_cation + Protoporphyrin => Adenosine 5-diphosphate + Orthophosphate + 3 H+, proton + Magnesium_protoporphyrin | chloroplast | 6.6.1.1 | ATYo_0_1G17490 and ATYo_0_5G21380 and ATYo_0_5G45060 | -
MgPPL_h_REV_EXP_2: Mg-protoporphyrin_IX_magnesio-lyase_d0 (reversible) | Adenosine 5-diphosphate + Orthophosphate + 3 H+, proton + Magnesium_protoporphyrin => H2O, water + Adenosine 5-triphosphate + Magnesium_cation + Protoporphyrin | chloroplast | 6.6.1.1 | ATYo_0_1G17490 and ATYo_0_5G21380 and ATYo_0_5G45060 | -
R00078_REV_EXP_1: Fe(II):oxygen oxidoreductase; (reversible) | 2 H2O, water + 4 Fe3+ => O2, oxygen + 4 H+, proton + 4 Fe2+ | chloroplast | - | ATYo_0_2G38720 | -
CPPGO_h_EXP_2: coproporphyrinogen III oxidase d0 | O2, oxygen + 2 H+, proton + Coproporphyrinogen_III => 2 H2O, water + Protoporphyrinogen_IX + 2 CO2, carbon dioxide | chloroplast | 1.3.3.3 | ATYo_0_4G13420 | -
R00078_REV_EXP_2: Fe(II):oxygen oxidoreductase; (reversible) | 2 H2O, water + 4 Fe3+ => O2, oxygen + 4 H+, proton + 4 Fe2+ | chloroplast | - | ATYo_0_3G19960 | -
MgPPOR_h1: magnesium-protoporphyrin IX monomethyl ester (oxidative) cyclase | NADPH + O2, oxygen + H+, proton + Magnesium protoporphyrin monomethyl ester => H2O, water + NADP+ + 13(1)-Hydroxy-magnesium-protoporphyrin IX 13-monomethyl ester | chloroplast | 1.14.13.81 | ATYo_0_3G51850 | -
R00078_REV_EXP_3: Fe(II):oxygen oxidoreductase; (reversible) | 2 H2O, water + 4 Fe3+ => O2, oxygen + 4 H+, proton + 4 Fe2+ | chloroplast | - | ATYo_0_3G51070 | -
MgPPOR_h2: magnesium-protoporphyrin IX monomethyl ester (oxidative) cyclase | NADPH + O2, oxygen + H+, proton + 13(1)-Hydroxy-magnesium-protoporphyrin IX 13-monomethyl ester => 2 H2O, water + NADP+ + 13(1)-Oxo-magnesium-protoporphyrin IX 13-monomethyl ester | chloroplast | 1.14.13.81 | ATYo_0_3G51850 | -
R00078_REV_EXP_4: Fe(II):oxygen oxidoreductase; (reversible) | 2 H2O, water + 4 Fe3+ => O2, oxygen + 4 H+, proton + 4 Fe2+ | chloroplast | - | ATYo_0_5G10570 | -
MgPPOR_h3: magnesium-protoporphyrin IX monomethyl ester (oxidative) cyclase | NADPH + O2, oxygen + 13(1)-Oxo-magnesium-protoporphyrin IX 13-monomethyl ester => 2 H2O, water + NADP+ + Divinylprotochlorophyllide | chloroplast | 1.14.13.81 | ATYo_0_3G51850 | -
UBIS_h: uroporphyrinogen I synthetase d0 | H2O, water + 4 Porphobilinogen => Hydroxymethylbilane + 4 Ammonia | chloroplast | 2.5.1.61 | ATYo_0_5G16900 | -
UROS_h: URO-synthase_d0 | Hydroxymethylbilane => H2O, water + Uroporphyrinogen_III | chloroplast | 4.2.1.75 | ATYo_0_2G25620 | -
UROS_h_REV: URO-synthase_d0 (reversible) | H2O, water + Uroporphyrinogen_III => Hydroxymethylbilane | chloroplast | 4.2.1.75 | ATYo_0_2G25620 | -
UPPD_h_EXP_1: uroporphyrinogen III decarboxylase d0 | 4 H+, proton + Uroporphyrinogen_III => Coproporphyrinogen_III + 4 CO2, carbon dioxide | chloroplast | 4.1.1.37 | ATYo_0_2G38930 | -
UPPD_h_EXP_2: uroporphyrinogen III decarboxylase d0 | 4 H+, proton + Uroporphyrinogen_III => Coproporphyrinogen_III + 4 CO2, carbon dioxide | chloroplast | 4.1.1.37 | ATYo_0_3G23980 | -
R06286_REV_EXP_1: chlorophyllide-a:NADP+ 7,8-oxidoreductase (reversible) | NADPH + 3 H+, proton + Divinylprotochlorophyllide => NADP+ + Divinyl chlorophyllide a | chloroplast | 1.3.1.33 | ATYo_0_4G34810 | -
R06272: chlorophyllide-a:NADP+ oxidoreductase | NADPH + Divinyl chlorophyllide a => NADP+ + H+, proton + Chlorophyllide a | chloroplast | 1.3.1.75 | ATYo_0_5G26240 | -
ChlPLbR_h3_REV: chlorophyllide_b_reductase_d0 (reversible) | NADH + H+, proton + Chlorophyllide_b => 7(1)-Hydroxychlorophyllide_a + NAD+ | chloroplast | 1.1.1.294 | ATYo_0_5G13660 | -
ChlPLbR_h3: chlorophyllide b reductase d0 | 7(1)-Hydroxychlorophyllide_a + NAD+ => NADH + H+, proton + Chlorophyllide_b | chloroplast | 1.1.1.294 | ATYo_0_5G13660 | -
ChlPLbR_h4_REV: chlorophyllide_b_reductase_d0 (reversible) | NADPH + H+, proton + Chlorophyllide_b => NADP+ + 7(1)-Hydroxychlorophyllide_a | chloroplast | 1.1.1.294 | ATYo_0_5G13660 | -
ChlPLbR_h4: chlorophyllide b reductase d0 | NADP+ + 7(1)-Hydroxychlorophyllide_a => NADPH + H+, proton + Chlorophyllide_b | chloroplast | 1.1.1.294 | ATYo_0_5G13660 | -
ChlS_h1: chlorophyll synthase | H+, proton + Chlorophyllide a + [PR010401] Phytyl_diphosphate => Diphosphate, Pyrophosphate + [PR010401] Chlorophyll_a | chloroplast | 2.5.1.62 | ATYo_0_3G46980 | -
ChlS_h1_REV: chlorophyll synthase (reversible) | Diphosphate, Pyrophosphate + [PR010401] Chlorophyll_a => H+, proton + Chlorophyllide a + [PR010401] Phytyl_diphosphate | chloroplast | 2.5.1.62 | ATYo_0_3G46980 | -
ChlS_h2: chlorophyll synthase | 2 H+, proton + [PR010401] Phytyl_diphosphate + Chlorophyllide_b => Diphosphate, Pyrophosphate + [PR010401] Chlorophyll_b | chloroplast | 2.5.1.62 | ATYo_0_3G46980 | -
ChlS_h2_REV: chlorophyll synthase (reversible) | Diphosphate, Pyrophosphate + [PR010401] Chlorophyll_b => 2 H+, proton + [PR010401] Phytyl_diphosphate + Chlorophyllide_b | chloroplast | 2.5.1.62 | ATYo_0_3G46980 | -
R00078_EXP_1: Fe(II):oxygen oxidoreductase; | O2, oxygen + 4 H+, proton + 4 Fe2+ => 2 H2O, water + 4 Fe3+ | chloroplast | - | ATYo_0_2G38720 | -
R00078_EXP_2: Fe(II):oxygen oxidoreductase; | O2, oxygen + 4 H+, proton + 4 Fe2+ => 2 H2O, water + 4 Fe3+ | chloroplast | - | ATYo_0_3G19960 | -
R00078_EXP_3: Fe(II):oxygen oxidoreductase; | O2, oxygen + 4 H+, proton + 4 Fe2+ => 2 H2O, water + 4 Fe3+ | chloroplast | - | ATYo_0_3G51070 | -
R00078_EXP_4: Fe(II):oxygen oxidoreductase; | O2, oxygen + 4 H+, proton + 4 Fe2+ => 2 H2O, water + 4 Fe3+ | chloroplast | - | ATYo_0_5G10570 | -
R00310_REV: protoheme ferro-lyase (protoporphyrin-forming) (reversible) | Heme + 2 H+, proton => Protoporphyrin + Fe2+ | chloroplast | - | ATYo_0_5G32570 | -
R00310: protoheme ferro-lyase (protoporphyrin-forming) | Protoporphyrin + Fe2+ => Heme + 2 H+, proton | chloroplast | - | ATYo_0_5G32570 | -
R03845_REV_EXP_1: Chlorophyllide-a:NADP+ 7,8-oxidoreductase (reversible) | NADPH + H+, proton + Protochlorophyllide => NADP+ + Chlorophyllide a | chloroplast | 1.3.1.33 | ATYo_0_4G34810 | -
R03845_EXP_1: Chlorophyllide-a:NADP+ 7,8-oxidoreductase | NADP+ + Chlorophyllide a => NADPH + H+, proton + Protochlorophyllide | chloroplast | 1.3.1.33 | ATYo_0_4G34810 | -
R03845_REV_EXP_2: Chlorophyllide-a:NADP+ 7,8-oxidoreductase (reversible) | NADPH + H+, proton + Protochlorophyllide => NADP+ + Chlorophyllide a | chloroplast | 1.3.1.33 | ATYo_0_5G53010 | -
R03845_EXP_2: Chlorophyllide-a:NADP+ 7,8-oxidoreductase | NADP+ + Chlorophyllide a => NADPH + H+, proton + Protochlorophyllide | chloroplast | 1.3.1.33 | ATYo_0_5G53010 | -
R04109: L-glutamate-semialdehyde: NADP+ oxidoreductase(L-glutamyl-tRNA(Glu)-forming) | NADPH + H+, proton + L-Glutamyl-tRNA(Glu) => NADP+ + S-4-Amino-5-oxopentanoate + tRNA(Glu) | chloroplast | 1.2.1.70 | - | -
R02272_EXP_1: (S)-4-Amino-5-oxopentanoate 4,5-aminomutase | S-4-Amino-5-oxopentanoate => 5-Aminolevulinate | chloroplast | 5.4.3.8 | ATYo_0_3G44060 | -
PPBS_h: porphobilinogen synthase | 2 5-Aminolevulinate => 2 H2O, water + H+, proton + Porphobilinogen | chloroplast | 4.2.1.24 | ATYo_0_1G62410 | -
R06272_REV: chlorophyllide-a:NADP+ oxidoreductase (reversible) | NADP+ + H+, proton + Chlorophyllide a => NADPH + Divinyl chlorophyllide a | chloroplast | 1.3.1.75 | ATYo_0_5G26240 | -
R06286_EXP_1: chlorophyllide-a:NADP+ 7,8-oxidoreductase | NADP+ + Divinyl chlorophyllide a => NADPH + 3 H+, proton + Divinylprotochlorophyllide | chloroplast | 1.3.1.33 | ATYo_0_4G34810 | -
R06286_REV_EXP_2: chlorophyllide-a:NADP+ 7,8-oxidoreductase (reversible) | NADPH + 3 H+, proton + Divinylprotochlorophyllide => NADP+ + Divinyl chlorophyllide a | chloroplast | 1.3.1.33 | ATYo_0_5G53010 | -
R06286_EXP_2: chlorophyllide-a:NADP+ 7,8-oxidoreductase | NADP+ + Divinyl chlorophyllide a => NADPH + 3 H+, proton + Divinylprotochlorophyllide | chloroplast | 1.3.1.33 | ATYo_0_5G53010 | -
R06896: chlorophyllide-a:NADP+ oxidoreductase | NADPH + H+, proton + Divinylprotochlorophyllide => NADP+ + Protochlorophyllide | chloroplast | 1.3.1.75 | ATYo_0_5G26240 | -
R08203: chlorophyllide-a,NADPH:oxygen 7(1)-oxidoreductase (hydroxylating) | NADPH + O2, oxygen + H+, proton + Chlorophyllide a => H2O, water + NADP+ + 7(1)-Hydroxychlorophyllide_a | chloroplast | 1.14.13.122 | ATYo_0_1G42870 | -
R08204: 7(1)-hydroxychlorophyllide-a,NADPH:oxygen 7(1)-oxidoreductase | NADPH + O2, oxygen + H+, proton + 7(1)-Hydroxychlorophyllide_a => 2 H2O, water + NADP+ + Chlorophyllide_b | chloroplast | 1.14.13.122 | ATYo_0_1G42870 | -
R10080: chlorophyllide-a oxygenase | 2 NADPH + 2 O2, oxygen + 2 H+, proton + Chlorophyllide a => 3 H2O, water + 2 NADP+ + Chlorophyllide_b | chloroplast | 1.14.13.122 | ATYo_0_1G42870 | -
R02272_EXP_2: (S)-4-Amino-5-oxopentanoate 4,5-aminomutase | S-4-Amino-5-oxopentanoate => 5-Aminolevulinate | chloroplast | 5.4.3.8 | ATYo_0_5G62080 | -
R04109_REV: L-glutamate-semialdehyde: NADP+ oxidoreductase(L-glutamyl-tRNA(Glu)-forming) (reversible) | NADP+ + S-4-Amino-5-oxopentanoate + tRNA(Glu) => NADPH + H+, proton + L-Glutamyl-tRNA(Glu) | chloroplast | 1.2.1.70 | - | -
GtRNAS_h: glutamate-tRNA synthetase | Adenosine 5-triphosphate + Glutamate + tRNA(Glu) => Adenosine 5-monophosphate + Diphosphate, Pyrophosphate + L-Glutamyl-tRNA(Glu) | chloroplast | 6.1.1.17 | - | -
ChlPLbR_h1_REV: chlorophyllide_b_reductase_d0 (reversible) | NADH + [PR010401] Chlorophyll_b => 7(1)-Hydroxychlorophyll_a + NAD+ | chloroplast | 1.1.1.294 | ATYo_0_5G13660 | -
ChlPLbR_h1: chlorophyllide b reductase d0 | 7(1)-Hydroxychlorophyll_a + NAD+ => NADH + [PR010401] Chlorophyll_b | chloroplast | 1.1.1.294 | ATYo_0_5G13660 | -
ChlPLbR_h2_REV: chlorophyllide_b_reductase_d0 (reversible) | NADPH + [PR010401] Chlorophyll_b => NADP+ + 7(1)-Hydroxychlorophyll_a | chloroplast | 1.1.1.294 | ATYo_0_5G13660 | -
ChlPLbR_h2: chlorophyllide b reductase d0 | NADP+ + 7(1)-Hydroxychlorophyll_a => NADPH + [PR010401] Chlorophyll_b | chloroplast | 1.1.1.294 | ATYo_0_5G13660 | -
R03222: protoporphyrinogen-IX:oxygen oxidoreductase | 3 O2, oxygen + Protoporphyrinogen_IX => 3 Hydrogen peroxide + Protoporphyrin | chloroplast | 1.3.3.4 | ATYo_0_4G11830 | -
R04237: S-adenosyl-L-methionine:magnesium-protoporphyrin-IX O-methyltransferase | Magnesium_protoporphyrin + S-Adenosylmethionine => Magnesium protoporphyrin monomethyl ester + Adenosylhomocysteine | chloroplast | 2.1.1.11 | ATYo_0_4G32330 | -
R04237_REV: S-adenosyl-L-methionine:magnesium-protoporphyrin-IX O-methyltransferase (reversible) | Magnesium protoporphyrin monomethyl ester + Adenosylhomocysteine => Magnesium_protoporphyrin + S-Adenosylmethionine | chloroplast | 2.1.1.11 | ATYo_0_4G32330 | -

Genes: ATYo_0_1G12460, ATYo_0_4G13420, ATYo_0_5G13660, ATYo_0_3G46980, ATYo_0_1G17490, ATYo_0_4G26040, ATYo_0_5G21380, ATYo_0_5G45060, ATYo_0_3G51850, ATYo_0_1G62410, ATYo_0_2G38720, ATYo_0_3G19960, ATYo_0_3G51070, ATYo_0_5G10570, ATYo_0_5G32570, ATYo_0_3G44060, ATYo_0_5G62080, ATYo_0_4G11830, ATYo_0_4G34810, ATYo_0_5G53010, ATYo_0_4G32330, ATYo_0_5G26240, ATYo_0_1G42870, ATYo_0_5G16900, ATYo_0_2G38930, ATYo_0_3G23980, ATYo_0_2G25620